One subsystem of D2M19 (sirno/niche_expansion_data), a genome-scale metabolic model of an organism or community that the file does not name: 3 reactions and 11 genes.
The model file names no subsystems; reactions are grouped by the subsystem or pathway that their identifiers have in BiGG, VMH, KEGG or MetaCyc, so a group may be only a fragment of its pathway.

reaction | equation | compartment | EC | gene rule | PMID
L-arginine transport via ABC system | ATP [cytosol] + H2O [cytosol] + L-Arginine [extracellular space] -> ADP [cytosol] + L-Arginine [cytosol] + H+ [cytosol] + Phosphate [cytosol] | several | 3.6.3.21 | SEED_fig_6666666_289150_peg_3277 or (SEED_fig_6666666_289150_peg_3186 and SEED_fig_6666666_289150_peg_3188) | -
L-lysine transport via ABC system | ATP [cytosol] + H2O [cytosol] + L-Lysine [extracellular space] -> ADP [cytosol] + H+ [cytosol] + L-Lysine [cytosol] + Phosphate [cytosol] | several | 3.6.3.21 | SEED_fig_6666666_289150_peg_3186 and SEED_fig_6666666_289150_peg_3188 | -
L-threonine transport via ABC system | ATP [cytosol] + H2O [cytosol] + L-Threonine [extracellular space] -> ADP [cytosol] + H+ [cytosol] + Phosphate [cytosol] + L-Threonine [cytosol] | several | - | (SEED_fig_6666666_289150_peg_244 and SEED_fig_6666666_289150_peg_2811 and SEED_fig_6666666_289150_peg_2812 and SEED_fig_6666666_289150_peg_2814) or (SEED_fig_6666666_289150_peg_245 and SEED_fig_6666666_289150_peg_3209 and SEED_fig_6666666_289150_peg_3211 and SEED_fig_6666666_289150_peg_3212) | -

Genes: SEED_fig_6666666_289150_peg_3277, SEED_fig_6666666_289150_peg_3186, SEED_fig_6666666_289150_peg_3188, SEED_fig_6666666_289150_peg_244, SEED_fig_6666666_289150_peg_2811, SEED_fig_6666666_289150_peg_2812, SEED_fig_6666666_289150_peg_2814, SEED_fig_6666666_289150_peg_245, SEED_fig_6666666_289150_peg_3209, SEED_fig_6666666_289150_peg_3211, SEED_fig_6666666_289150_peg_3212

Subsystem: ATP-driven transport